AGORA2 Enterococcus faecium E1258: Pentose phosphate pathway
Organism: Enterococcus faecium E1258
23 reactions and 23 genes.

1. Deoxyribokinase (DRBK), EC 2.7.1.15
   ATP + 2-deoxy-D-ribose -> 2-deoxy-D-ribose 5-phosphate(2-) + ADP + H+  (cytosol)
   Genes: OGW_RS12760

2. 2-Deoxy-D-ribose-5-phosphate acetaldehyde-lyase (DRPAr), EC 4.1.2.4
   2-deoxy-D-ribose 5-phosphate(2-) <-> Acetaldehyde + Glyceraldehyde 3-phosphate  (cytosol)
   Genes: OGW_RS14505

3. 2-dehydro-3-deoxy-D-gluconate-6-phosphate (EDA_R), EC 4.1.2.14
   2-Dehydro-3-deoxy-D-gluconate 6-phosphate <-> Glyceraldehyde 3-phosphate + Pyruvate  (cytosol)
   Genes: 1138892.3.1562_1.peg

4. Transaldolase (TALA), EC 2.2.1.2
   Glyceraldehyde 3-phosphate + Sedoheptulose 7-phosphate <-> D-Erythrose 4-phosphate + D-Fructose 6-phosphate  (cytosol)
   Genes: 1138892.3.813_41.peg

5. Sedoheptulose 1,7-bisphosphate D-glyceraldehyde-3-phosphate-lyase (FBA3), EC 4.1.2.13
   Sedoheptulose 1,7-bisphosphate <-> Dihydroxyacetone phosphate + D-Erythrose 4-phosphate  (cytosol)
   Genes: OGW_RS08920 or OGW_RS13170 or OGW_RS15905

6. Transketolase (TKT2), EC 2.2.1.1
   D-Erythrose 4-phosphate + D-xylulose 5-phosphate(2-) <-> D-Fructose 6-phosphate + Glyceraldehyde 3-phosphate  (cytosol)
   Genes: 1138892.3.1016_42.peg

7. Transketolase (TKT1), EC 2.2.1.1
   alpha-D-Ribose 5-phosphate + D-xylulose 5-phosphate(2-) <-> Glyceraldehyde 3-phosphate + Sedoheptulose 7-phosphate  (cytosol)
   Genes: 1138892.3.1016_42.peg

8. ATPSedoheptulose 7-phosphate 1-phosphotransferase (PFK_3), EC 2.7.1.11
   ATP + Sedoheptulose 7-phosphate -> ADP + H+ + Sedoheptulose 1,7-bisphosphate  (cytosol)
   Genes: OGW_RS14805

9. 2-Deoxy-D-Ribose 1-Phosphate 1, 5-Phosphomutase Ec:5.4.2.7 (r0570)
   2-Deoxy-D-ribose 1-phosphate <-> 2-deoxy-D-ribose 5-phosphate(2-)  (cytosol)
   Genes: OGW_RS14475

10. beta-D-Glucose-6-phosphateNADP+ 1-oxoreductase (G6PBDH), EC 1.1.1.49
   beta-D-glucose 6-phosphate + NADP+ <-> 6-phospho-D-glucono-1,5-lactone + H+ + NADPH  (cytosol)
   Genes: 1138892.3.1905_46.peg

11. 6-Phosphogluconolactonase (PGL), EC 3.1.1.31
   6-phospho-D-glucono-1,5-lactone + H2O -> 6-Phospho-D-gluconate + H+  (cytosol)
   Genes: 1138892.3.2194_32.peg

12. Phosphogluconate Dehydrogenase (GND), EC 1.1.1.351, 1.1.1.44
   6-Phospho-D-gluconate + NADP+ -> CO2 + NADPH + D-ribulose 5-phosphate(2-)  (cytosol)
   Genes: 1138892.3.1784_18.peg or 1138892.3.825_18.peg

13. Ribulose 5-Phosphate 3-Epimerase (RPE), EC 5.1.3.1
   D-ribulose 5-phosphate(2-) <-> D-xylulose 5-phosphate(2-)  (cytosol)
   Genes: OGW_RS12425 or OGW_RS18090

14. Ribose-5-Phosphate Isomerase (RPI), EC 5.3.1.6
   alpha-D-Ribose 5-phosphate <-> D-ribulose 5-phosphate(2-)  (cytosol)
   Genes: 1138892.3.1720_39.peg

15. glucose 6-phosphate dehydrogenase (G6PDH2)
   D-Glucose 6-phosphate + NADP+ -> 6-phospho-D-glucono-1,5-lactone + H+ + NADPH  (cytosol)
   Genes: 1138892.3.1905_46.peg

16. beta-D-Glucose:NAD+ 1-oxoreductase (GNOX), EC 1.1.1.47
   beta D-glucose + NAD+ <-> Gluconolactone + H+ + NADH  (cytosol)
   Genes: 1138892.3.120_16.peg or 1138892.3.850_16.peg

17. beta-D-Glucose:NADP+ 1-oxoreductase (GNOXy), EC 1.1.1.47
   beta D-glucose + NADP+ <-> Gluconolactone + H+ + NADPH  (cytosol)
   Genes: 1138892.3.120_16.peg or 1138892.3.850_16.peg

18. Phosphopentomutase (PPM), EC 5.4.2.-, 5.4.2.2, 5.4.2.7
   alpha-D-Ribose 1-phosphate <-> alpha-D-Ribose 5-phosphate  (cytosol)
   Genes: OGW_RS14475

19. Phosphoribosylpyrophosphate Synthetase (PRPPS), EC 2.7.6.1
   ATP + alpha-D-Ribose 5-phosphate <-> AMP + H+ + 5-Phospho-alpha-D-ribose 1-diphosphate  (cytosol)
   Genes: OGW_RS18010 or OGW_RS09250

20. Ribokinase (RBK), EC 2.7.1.15
   ATP + D-ribose -> ADP + H+ + alpha-D-Ribose 5-phosphate  (cytosol)
   Genes: OGW_RS12760

21. D-Ribulokinase (RBK_D), EC 2.7.1.47
   ATP + D-ribulose -> ADP + H+ + D-ribulose 5-phosphate(2-)  (cytosol)
   Genes: OGW_RS16775

22. L-ribulokinase (L-ribulose) (RBK_L1), EC 2.7.1.16
   ATP + L-Ribulose -> ADP + H+ + L-Ribulose 5-phosphate  (cytosol)
   Genes: OGW_RS16775

23. Xylulokinase (XYLK), EC 2.7.1.17
   ATP + D-xylulose -> ADP + H+ + D-xylulose 5-phosphate(2-)  (cytosol)
   Genes: OGW_RS17760

Genes: OGW_RS12760, OGW_RS14505, 1138892.3.1562_1.peg, OGW_RS08920, OGW_RS13170, OGW_RS15905, 1138892.3.1905_46.peg, 1138892.3.1784_18.peg, 1138892.3.825_18.peg, 1138892.3.120_16.peg, 1138892.3.850_16.peg, OGW_RS14805, 1138892.3.2194_32.peg, OGW_RS14475, OGW_RS18010, OGW_RS09250, OGW_RS16775, OGW_RS12425, OGW_RS18090, 1138892.3.1720_39.peg, 1138892.3.813_41.peg, 1138892.3.1016_42.peg, OGW_RS17760